One subsystem of 157 (SBRG/bigg_models), a genome-scale metabolic model of an organism or community that the file does not name: 23 reactions and 24 genes.

- H2O + D-Erythrose 4-phosphate + Phosphoenolpyruvate => 2-Dehydro-3-deoxy-D-arabino-heptonate 7-phosphate + Phosphate in the cytosol. 3-deoxy-D-arabino-heptulosonate 7-phosphate synthetase (EC 2.5.1.54), encoded by NRG857_12920 or NRG857_03335 or NRG857_08540.
- 2-Dehydro-3-deoxy-D-arabino-heptonate 7-phosphate => Phosphate + 3-Dehydroquinate in the cytosol. 3-dehydroquinate synthase (EC 4.2.3.4), encoded by NRG857_16775.
- 3-Dehydroquinate => H2O + 3-Dehydroshikimate in the cytosol. 3-dehydroquinate dehydratase, irreversible (EC 4.2.1.10), encoded by NRG857_08480.
- NADPH + H+ + 3-Dehydroshikimate <=> Shikimate + NADP+ in the cytosol. Shikimate dehydrogenase (EC 1.1.1.25, 1.1.1.282), encoded by NRG857_08475 or NRG857_16255.
- Shikimate + ATP => H+ + ADP + Shikimate 5-phosphate in the cytosol. Shikimate kinase (EC 2.7.1.71), encoded by NRG857_16780 or NRG857_01810.
- Phosphoenolpyruvate + Shikimate 5-phosphate <=> 5-O-(1-Carboxyvinyl)-3-phosphoshikimate + Phosphate in the cytosol. 3-phosphoshikimate 1-carboxyvinyltransferase (EC 2.5.1.19), encoded by NRG857_04135.
- 5-O-(1-Carboxyvinyl)-3-phosphoshikimate => chorismate + Phosphate in the cytosol. Chorismate synthase (EC 4.2.3.5), encoded by NRG857_11795.
- L-Glutamine + chorismate => H+ + Pyruvate + Anthranilate + L-Glutamate in the cytosol. Anthranilate synthase (EC 4.1.3.27), encoded by NRG857_06485 and NRG857_06490.
- Acetyl-CoA + Anthranilate => CoA + N-Acetylanthranilate in the cytosol. Acetyl-CoA:anthranilate acetyltransferase, encoded by NRG857_07260.
- Anthranilate + 5-Phospho-alpha-D-ribose 1-diphosphate => N-(5-Phospho-D-ribosyl)anthranilate + Diphosphate in the cytosol. Anthranilate phosphoribosyltransferase (EC 2.4.2.18), encoded by NRG857_06485.
- N-(5-Phospho-D-ribosyl)anthranilate => 1-(2-Carboxyphenylamino)-1-deoxy-D-ribulose 5-phosphate in the cytosol. Phosphoribosylanthranilate isomerase (irreversible) (EC 5.3.1.24), encoded by NRG857_06480.
- H+ + 1-(2-Carboxyphenylamino)-1-deoxy-D-ribulose 5-phosphate => C'-(3-Indolyl)-glycerol 3-phosphate + CO2 + H2O in the cytosol. Indole-3-glycerol-phosphate synthase (EC 4.1.1.48), encoded by NRG857_06480.
- L-Serine + C'-(3-Indolyl)-glycerol 3-phosphate => H2O + L-Tryptophan + Glyceraldehyde 3-phosphate in the cytosol. Tryptophan synthase (indoleglycerol phosphate) (EC 4.2.1.20), encoded by NRG857_06470 and NRG857_06475.
- H2O + L-Tryptophan <=> Pyruvate + Indole + Ammonium in the cytosol. Tryptophanase (L-tryptophan) (EC 4.1.99.1), encoded by NRG857_18470.
- L-Serine + Indole => L-Tryptophan + H2O in the cytosol. Tryptophan synthase (indole) (EC 4.2.1.122, 4.2.1.20), encoded by NRG857_06470 and NRG857_06475.
- C'-(3-Indolyl)-glycerol 3-phosphate => Glyceraldehyde 3-phosphate + Indole in the cytosol. Tryptophan synthase (indoleglycerol phosphate) (EC 4.1.2.8, 4.2.1.20), encoded by NRG857_06470 and NRG857_06475.
- L-Phenylalanine + 2-Oxoglutarate <=> L-Glutamate + Phenylpyruvate in the cytosol. Phenylalanine transaminase (EC 2.6.1.1, 2.6.1.5, 2.6.1.57), encoded by NRG857_20250 or NRG857_04235 or NRG857_18730.
- L-Tyrosine + 2-Oxoglutarate <=> L-Glutamate + 3-(4-Hydroxyphenyl)pyruvate in the cytosol. Tyrosine transaminase (EC 2.6.1.1, 2.6.1.5, 2.6.1.57), encoded by NRG857_20250 or NRG857_04235.
- chorismate => Prephenate in the cytosol. Chorismate mutase (EC 5.4.99.5), encoded by NRG857_12910 or NRG857_12915.
- NAD+ + Prephenate => NADH + CO2 + 3-(4-Hydroxyphenyl)pyruvate in the cytosol. Prephenate dehydrogenase (EC 1.3.1.12), encoded by NRG857_12915.
- H+ + Prephenate => CO2 + H2O + Phenylpyruvate in the cytosol. Prephenate dehydratase (EC 4.2.1.51, 4.2.1.91), encoded by NRG857_12910.
- NAD+ + Quinate <=> 2 H+ + 3-Dehydroquinate + NADH in the cytosol. Quinate dehydrogenase (EC 1.1.1.24, 1.1.1.282), encoded by NRG857_08475.
- Phosphotyrosine + H2O => Phosphate + L-Tyrosine in the periplasm. Phospho-L-tyrosine phosphatase (periplasmic), encoded by NRG857_20300.

Subsystem: Tyrosine, Tryptophan, and Phenylalanine Metabolism